Pathway: Biosynthesis of secondary metabolites - Bacillus sp. E25 (part 3 of 3)
KEGG pathway baez01110
Organism: Bacillus sp. E25 (Prokaryotes > Bacteria > Bacilli > Bacillus)
Derived from the reference map by orthology, which does not show that the pathway is active here.

Further reactions:
* CDP-diacylglycerol <=> Phosphatidylserine. CDP-diacylglycerol + L-Serine <=> CMP + Phosphatidylserine (R01800, EC 2.7.8.8). Catalysed by CDP-diacylglycerol---serine O-phosphatidyltransferase: pssA (DPQ26_05230), pssA (DPQ26_07500).
* Phosphatidylserine <=> Phosphatidylethanolamine. Phosphatidylserine <=> Phosphatidylethanolamine + CO2 (R02055, EC 4.1.1.65). Catalysed by phosphatidylserine decarboxylase: DPQ26_24625.
* Phosphatidate <=> CDP-diacylglycerol. CTP + Phosphatidate <=> Diphosphate + CDP-diacylglycerol (R01799, EC 2.7.7.41). Catalysed by phosphatidate cytidylyltransferase: DPQ26_21995.
* Phosphatidate <=> 1-Acyl-sn-glycerol 3-phosphate. Phosphatidate + CoA <=> 1-Acyl-sn-glycerol 3-phosphate + Acyl-CoA (R02241, EC 2.3.1.51). Catalysed by 1-acyl-sn-glycerol-3-phosphate acyltransferase: DPQ26_01505, DPQ26_11140.
* Phosphatidylcholine <=> 1,2-Diacyl-sn-glycerol. Phosphatidylcholine + H2O <=> 1,2-Diacyl-sn-glycerol + Choline phosphate (R01312, EC 3.1.4.3). Catalysed by phospholipase C: DPQ26_03660.
* 1,2-Diacyl-sn-glycerol <=> Phosphatidate. ATP + 1,2-Diacyl-sn-glycerol <=> ADP + Phosphatidate (R02240, EC 2.7.1.107). Catalysed by diacylglycerol kinase (ATP): DPQ26_02100.
* Phosphatidylethanolamine <=> 1,2-Diacyl-sn-glycerol. Phosphatidylethanolamine + H2O <=> 1,2-Diacyl-sn-glycerol + Ethanolamine phosphate (R02052, EC 3.1.4.3). Catalysed by phospholipase C: DPQ26_03660.
* ADP <=> ATP. ATP + NDP <=> ADP + Nucleoside triphosphate (R00331, EC 2.7.4.6). Catalysed by nucleoside-diphosphate kinase: DPQ26_07980.
* L-Ornithine <=> L-Glutamate 5-semialdehyde. L-Ornithine + 2-Oxoglutarate <=> L-Glutamate 5-semialdehyde + L-Glutamate (R00667, EC 2.6.1.13). Catalysed by ornithine--oxo-acid transaminase: DPQ26_06180.
* L-Glutamate 5-semialdehyde <=> L-Glutamyl 5-phosphate. L-Glutamate 5-semialdehyde + Orthophosphate + NADP+ <=> L-Glutamyl 5-phosphate + NADPH + H+ (R03313, EC 1.2.1.41). Catalysed by glutamate-5-semialdehyde dehydrogenase: DPQ26_16270.
* N-Acetyl-L-glutamate 5-semialdehyde <=> N-Acetyl-L-glutamate 5-phosphate. N-Acetyl-L-glutamate 5-semialdehyde + Orthophosphate + NADP+ <=> N-Acetyl-L-glutamate 5-phosphate + NADPH + H+ (R03443, EC 1.2.1.38). Catalysed by N-acetyl-gamma-glutamyl-phosphate reductase: DPQ26_23585.
* S-Adenosylmethioninamine + Putrescine <=> Spermidine. S-Adenosylmethioninamine + Putrescine <=> 5'-Methylthioadenosine + Spermidine (R01920, EC 2.5.1.16). Catalysed by spermidine synthase: DPQ26_28995, DPQ26_29825.
* sn-Glycerol 3-phosphate <=> Glycerone phosphate. sn-Glycerol 3-phosphate + NAD+ <=> Glycerone phosphate + NADH + H+ (R00842, EC 1.1.1.94). Catalysed by glycerol-3-phosphate dehydrogenase (NAD(P)+): DPQ26_07930.
* sn-Glycerol 3-phosphate <=> Glycerone phosphate. sn-Glycerol 3-phosphate + NADP+ <=> Glycerone phosphate + NADPH + H+ (R00844, EC 1.1.1.94). Catalysed by glycerol-3-phosphate dehydrogenase (NAD(P)+): DPQ26_07930.
* sn-Glycerol 3-phosphate <=> Glycerone phosphate. sn-Glycerol 3-phosphate + FAD <=> Glycerone phosphate + FADH2 (R00848, EC 1.1.5.3). Catalysed by glycerol-3-phosphate dehydrogenase: DPQ26_05580.
* sn-Glycerol 3-phosphate <=> 1-Acyl-sn-glycerol 3-phosphate. Acyl phosphate + sn-Glycerol 3-phosphate <=> 1-Acyl-sn-glycerol 3-phosphate + Orthophosphate (R12241, EC 2.3.1.275). Catalysed by acyl phosphate:glycerol-3-phosphate acyltransferase: DPQ26_20850.
* D-Ribulose 5-phosphate <=> D-Xylulose 5-phosphate (R01529, EC 5.1.3.1). Catalysed by ribulose-phosphate 3-epimerase: DPQ26_22190.
* 2-Polyprenyl-6-methoxy-1,4-benzoquinone <=> 2-Polyprenyl-3-methyl-6-methoxy-1,4-benzoquinone. 2-Polyprenyl-6-methoxy-1,4-benzoquinone + S-Adenosyl-L-methionine <=> 2-Polyprenyl-3-methyl-6-methoxy-1,4-benzoquinone + S-Adenosyl-L-homocysteine (R08774). Catalysed by demethylmenaquinone methyltransferase / 2-methoxy-6-polyprenyl-1,4-benzoquinol methylase: DPQ26_07970.
* D-Fructose 6-phosphate <=> D-Fructose 1,6-bisphosphate. ATP + D-Fructose 6-phosphate <=> ADP + D-Fructose 1,6-bisphosphate (R00756, EC 2.7.1.11). Catalysed by 6-phosphofructokinase 1: DPQ26_25870.
* D-Fructose 1,6-bisphosphate <=> Glycerone phosphate + D-Glyceraldehyde 3-phosphate (R01068, EC 4.1.2.13). Catalysed by fructose-bisphosphate aldolase, class II: DPQ26_13065, DPQ26_29655.
* D-Glyceraldehyde 3-phosphate <=> Glycerone phosphate (R01015, EC 5.3.1.1). Catalysed by triosephosphate isomerase (TIM): DPQ26_28545.
* D-Glyceraldehyde 3-phosphate <=> 3-Phospho-D-glyceroyl phosphate. D-Glyceraldehyde 3-phosphate + Orthophosphate + NAD+ <=> 3-Phospho-D-glyceroyl phosphate + NADH + H+ (R01061, EC 1.2.1.12, 1.2.1.59). Catalysed by glyceraldehyde 3-phosphate dehydrogenase (phosphorylating): DPQ26_28555; glyceraldehyde-3-phosphate dehydrogenase (NAD(P)+) (phosphorylating): DPQ26_25785.
* D-Glyceraldehyde 3-phosphate <=> 3-Phospho-D-glyceroyl phosphate. D-Glyceraldehyde 3-phosphate + Orthophosphate + NADP+ <=> 3-Phospho-D-glyceroyl phosphate + NADPH + H+ (R01063, EC 1.2.1.59). Catalysed by glyceraldehyde-3-phosphate dehydrogenase (NAD(P)+) (phosphorylating): DPQ26_25785.
* D-Glyceraldehyde 3-phosphate + D-Fructose 6-phosphate <=> D-Erythrose 4-phosphate + D-Xylulose 5-phosphate. D-Fructose 6-phosphate + D-Glyceraldehyde 3-phosphate <=> D-Erythrose 4-phosphate + D-Xylulose 5-phosphate (R01067, EC 2.2.1.1). Catalysed by transketolase: tkt (DPQ26_19705), tkt (DPQ26_21255).
* D-Glyceraldehyde 3-phosphate + Sedoheptulose 7-phosphate <=> D-Xylulose 5-phosphate + D-Ribose 5-phosphate. Sedoheptulose 7-phosphate + D-Glyceraldehyde 3-phosphate <=> D-Ribose 5-phosphate + D-Xylulose 5-phosphate (R01641, EC 2.2.1.1). Catalysed by transketolase: tkt.
* D-Ribose 5-phosphate <=> 5-Phospho-alpha-D-ribose 1-diphosphate. ATP + D-Ribose 5-phosphate <=> AMP + 5-Phospho-alpha-D-ribose 1-diphosphate (R01049, EC 2.7.6.1). Catalysed by ribose-phosphate pyrophosphokinase: DPQ26_00360.
* D-Ribose 5-phosphate <=> D-Ribulose 5-phosphate (R01056, EC 5.3.1.6). Catalysed by ribose 5-phosphate isomerase A: rpiA (DPQ26_15375); ribose 5-phosphate isomerase B: rpiB (DPQ26_29560).
* D-Glyceraldehyde 3-phosphate + Sedoheptulose 7-phosphate <=> D-Erythrose 4-phosphate + D-Fructose 6-phosphate. Sedoheptulose 7-phosphate + D-Glyceraldehyde 3-phosphate <=> D-Erythrose 4-phosphate + D-Fructose 6-phosphate (R08575, EC 2.2.1.2). Catalysed by transaldolase: fsa (DPQ26_03625), DPQ26_19695.
* D-Fructose 6-phosphate <=> D-Fructose 1,6-bisphosphate. D-Fructose 1,6-bisphosphate + H2O <=> D-Fructose 6-phosphate + Orthophosphate (R00762, EC 3.1.3.11). Catalysed by fructose-1,6-bisphosphatase II: glpX (DPQ26_27805), glpX (DPQ26_29640).
* 2-Oxoadipate <=> Glutaryl-CoA. 2-Oxoadipate + CoA + NAD+ <=> Glutaryl-CoA + CO2 + NADH + H+ (R01933, EC 1.2.1.-). Catalysed by dihydrolipoyl dehydrogenase: lpdA; 2-oxoglutarate dehydrogenase E2 component (dihydrolipoamide succinyltransferase): DPQ26_06775.
* Indole <=> L-Tryptophan. L-Serine + Indole <=> L-Tryptophan + H2O (R00674, EC 4.2.1.20). Catalysed by tryptophan synthase alpha chain: DPQ26_06700; tryptophan synthase beta chain: trpB.
* S-Adenosyl-L-methionine <=> S-Adenosylmethioninamine. S-Adenosyl-L-methionine + H+ <=> S-Adenosylmethioninamine + CO2 (R00178, EC 4.1.1.50). Catalysed by S-adenosylmethionine decarboxylase: DPQ26_25780, DPQ26_29000.
* 2,3,4,5-Tetrahydrodipicolinate <=> N-Acetyl-L-2-amino-6-oxopimelate. 2,3,4,5-Tetrahydrodipicolinate + Acetyl-CoA + H2O <=> N-Acetyl-L-2-amino-6-oxopimelate + CoA (R04364, EC 2.3.1.89). Catalysed by tetrahydrodipicolinate N-acetyltransferase: dapD (DPQ26_22810).
* L-Arginine <=> Urea + L-Ornithine. L-Arginine + H2O <=> L-Ornithine + Urea (R00551, EC 3.5.3.1). Catalysed by arginase: rocF (DPQ26_01295).
* L-Arginine <=> L-Citrulline. L-Arginine + H2O <=> L-Citrulline + Ammonia (R00552, EC 3.5.3.6). Catalysed by arginine deiminase: arcA (DPQ26_02360).
* L-Arginine <=> Agmatine. L-Arginine <=> Agmatine + CO2 (R00566, EC 4.1.1.19). Catalysed by arginine decarboxylase: DPQ26_22705.
* Agmatine <=> Putrescine. Agmatine + H2O <=> Putrescine + Urea (R01157, EC 3.5.3.11). Catalysed by agmatinase: speB (DPQ26_29820).
* Agmatine <=> N-Carbamoylputrescine. Agmatine + H2O <=> N-Carbamoylputrescine + Ammonia (R01416, EC 3.5.3.12). Catalysed by agmatine deiminase: DPQ26_20125, DPQ26_20150.
* Prephenate <=> 3-(4-Hydroxyphenyl)pyruvate. Prephenate + NAD+ <=> 3-(4-Hydroxyphenyl)pyruvate + CO2 + NADH + H+ (R01728, EC 1.3.1.12). Catalysed by prephenate dehydrogenase: DPQ26_16115.
* Isocitrate <=> Oxalosuccinate. Isocitrate + NADP+ <=> Oxalosuccinate + NADPH + H+ (R01899, EC 1.1.1.42). Catalysed by isocitrate dehydrogenase: DPQ26_25835.
* Oxalosuccinate <=> 2-Oxoglutarate. Oxalosuccinate <=> 2-Oxoglutarate + CO2 (R00268, EC 1.1.1.42). Catalysed by isocitrate dehydrogenase: DPQ26_25835.
* (S)-Malate <=> Oxaloacetate. (S)-Malate + Quinone <=> Oxaloacetate + Hydroquinone (R00361, EC 1.1.5.4). Catalysed by malate dehydrogenase (quinone): DPQ26_16195.
* (S)-Malate <=> Fumarate. (S)-Malate <=> Fumarate + H2O (R01082, EC 4.2.1.2). Catalysed by fumarate hydratase, class I: DPQ26_02665; fumarate hydratase, class II: fumC (DPQ26_09010).
* D-Glucose 1-phosphate <=> alpha-D-Glucose 6-phosphate (R00959, EC 5.4.2.2). Catalysed by phosphoglucomutase: DPQ26_27570.
* alpha-D-Glucose 6-phosphate <=> beta-D-Glucose 6-phosphate (R02739, EC 5.3.1.9). Catalysed by glucose-6-phosphate isomerase: DPQ26_27465.
* beta-D-Glucose 6-phosphate <=> D-Glucono-1,5-lactone 6-phosphate. beta-D-Glucose 6-phosphate + NADP+ <=> D-Glucono-1,5-lactone 6-phosphate + NADPH + H+ (R02736, EC 1.1.1.363, 1.1.1.49). Catalysed by glucose-6-phosphate 1-dehydrogenase: DPQ26_19710.
* D-Glucono-1,5-lactone 6-phosphate <=> 6-Phospho-D-gluconate. D-Glucono-1,5-lactone 6-phosphate + H2O <=> 6-Phospho-D-gluconate (R02035, EC 3.1.1.31). Catalysed by 6-phosphogluconolactonase: DPQ26_19685.
* 6-Phospho-D-gluconate <=> D-Ribulose 5-phosphate. 6-Phospho-D-gluconate + NADP+ <=> D-Ribulose 5-phosphate + CO2 + NADPH + H+ (R01528, EC 1.1.1.44). Catalysed by 6-phosphogluconate dehydrogenase: DPQ26_01155, gnd (DPQ26_11290), gnd (DPQ26_19700).
* 6-Phospho-D-gluconate <=> D-Ribulose 5-phosphate. 6-Phospho-D-gluconate + NAD+ <=> D-Ribulose 5-phosphate + CO2 + NADH + H+ (R10221, EC 1.1.1.343). Catalysed by 6-phosphogluconate dehydrogenase: DPQ26_01155, gnd.
* beta-D-Glucose 6-phosphate <=> D-Glucono-1,5-lactone 6-phosphate. beta-D-Glucose 6-phosphate + NAD+ <=> D-Glucono-1,5-lactone 6-phosphate + NADH + H+ (R10907, EC 1.1.1.363). Catalysed by glucose-6-phosphate 1-dehydrogenase: DPQ26_19710.
* alpha-D-Glucose 6-phosphate <=> beta-D-Fructose 6-phosphate (R02740, EC 5.3.1.9). Catalysed by glucose-6-phosphate isomerase: DPQ26_27465.
* alpha-D-Glucose 6-phosphate <=> D-Fructose 6-phosphate (R13199, EC 5.3.1.9). Catalysed by glucose-6-phosphate isomerase: DPQ26_27465.
* D-Glucose 1-phosphate <=> D-Glucose 6-phosphate (R08639, EC 5.4.2.2). Catalysed by phosphoglucomutase: DPQ26_27570.
* D-Glucose 6-phosphate <=> D-Glucose. ATP + D-Glucose <=> ADP + D-Glucose 6-phosphate (R00299, EC 2.7.1.2). Catalysed by glucokinase: DPQ26_24255.
* D-Gluconic acid <=> 6-Phospho-D-gluconate. ATP + D-Gluconic acid <=> ADP + 6-Phospho-D-gluconate (R01737, EC 2.7.1.12). Catalysed by gluconokinase: gntK (DPQ26_01165), gntK (DPQ26_11280), gntK (DPQ26_19690).
* D-Glucose 6-phosphate <=> D-Fructose 6-phosphate (R00771, EC 5.3.1.9). Catalysed by glucose-6-phosphate isomerase: DPQ26_27465.
* 1D-myo-Inositol 3-phosphate <=> myo-Inositol. 1D-myo-Inositol 3-phosphate + H2O <=> myo-Inositol + Orthophosphate (R01187, EC 3.1.3.25). Catalysed by myo-inositol-1(or 4)-monophosphatase: DPQ26_22685.
* myo-Inositol <=> 2,4,6/3,5-Pentahydroxycyclohexanone. myo-Inositol + NAD+ <=> 2,4,6/3,5-Pentahydroxycyclohexanone + NADH + H+ (R01183, EC 1.1.1.18). Catalysed by myo-inositol 2-dehydrogenase / D-chiro-inositol 1-dehydrogenase: iolG (DPQ26_13040).
* Starch <=> D-Glucose 1-phosphate. Starch + Orthophosphate <=> Amylose + D-Glucose 1-phosphate (R02111, EC 2.4.1.1). Catalysed by glycogen phosphorylase: DPQ26_27300; pullulanase: pulA (DPQ26_15070), pulA (DPQ26_26430).
* Starch <=> Maltose + Dextrin. Starch <=> Dextrin + Maltose (R02112, EC 3.2.1.1, 3.2.1.133). Catalysed by alpha-amylase: DPQ26_20110; cyclomaltodextrinase / maltogenic alpha-amylase / neopullulanase: DPQ26_22970.
* Maltodextrin <=> Maltose. Maltodextrin + H2O <=> Maltose (R11262, EC 3.2.1.1, 3.2.1.133). Catalysed by alpha-amylase: DPQ26_20110; cyclomaltodextrinase / maltogenic alpha-amylase / neopullulanase: DPQ26_22970.
* L-Homoserine <=> O-Succinyl-L-homoserine. Succinyl-CoA + L-Homoserine <=> CoA + O-Succinyl-L-homoserine (R01777, EC 2.3.1.46). Catalysed by homoserine O-acetyltransferase/O-succinyltransferase: DPQ26_26580; homoserine O-succinyltransferase/O-acetyltransferase: DPQ26_30000.
* O-Succinyl-L-homoserine <=> Succinate + L-Cystathionine. O-Succinyl-L-homoserine + L-Cysteine <=> L-Cystathionine + Succinate (R03260, EC 2.5.1.48). Catalysed by cystathionine gamma-synthase: DPQ26_24220.
* Succinate <=> Succinyl-CoA. ATP + Succinate + CoA <=> ADP + Orthophosphate + Succinyl-CoA (R00405, EC 6.2.1.5). Catalysed by succinyl-CoA synthetase alpha subunit: DPQ26_22060; succinyl-CoA synthetase beta subunit: DPQ26_22065.
* Succinate <=> Fumarate. Quinone + Succinate <=> Hydroquinone + Fumarate (R02164, EC 1.3.5.1). Catalysed by succinate dehydrogenase flavoprotein subunit: DPQ26_25465; succinate dehydrogenase iron-sulfur subunit: DPQ26_25460; succinate dehydrogenase cytochrome b subunit: DPQ26_25470.
* Succinate <=> Succinyl-CoA. Succinyl-CoA + Acetate <=> Acetyl-CoA + Succinate (R10343, EC 2.8.3.18). Catalysed by succinyl-CoA:acetate CoA-transferase: DPQ26_09415.
* L-Threonine <=> 2-Oxobutanoate. L-Threonine <=> 2-Oxobutanoate + Ammonia (R00996, EC 4.3.1.19). Catalysed by threonine dehydratase: DPQ26_09370, tdcB.
* Penicillin <=> 6-Aminopenicillanate. Penicillin + H2O <=> Carboxylate + 6-Aminopenicillanate (R02170, EC 3.5.1.11). Catalysed by penicillin G amidase: DPQ26_19030; penicillin V amidase: DPQ26_05465.
* Penicillin <=> Penicilloic acid. Penicillin + H2O <=> Penicilloic acid (R06363, EC 3.5.2.6). Catalysed by beta-lactamase class A: bla (DPQ26_13615), bla (DPQ26_13920), bla (DPQ26_18840).
* Fe-coproporphyrin III <=> Coproporphyrin III. Fe-coproporphyrin III + 2 H+ <=> Coproporphyrin III + Fe2+ (R11329, EC 4.99.1.9). Catalysed by protoporphyrin/coproporphyrin ferrochelatase: hemH.
* Aminofructose 6-phosphate <=> Iminoerythrose 4-phosphate. Aminofructose 6-phosphate + D-Ribose 5-phosphate <=> Iminoerythrose 4-phosphate + Sedoheptulose 7-phosphate (R06590, EC 2.2.1.1). Catalysed by transketolase: tkt.
* AMP <=> ADP. ATP + AMP <=> 2 ADP (R00127, EC 2.7.4.3). Catalysed by adenylate kinase: DPQ26_00825.
* IMP <=> 1-(5'-Phosphoribosyl)-5-formamido-4-imidazolecarboxamide. IMP + H2O <=> 1-(5'-Phosphoribosyl)-5-formamido-4-imidazolecarboxamide (R01127, EC 3.5.4.10). Catalysed by phosphoribosylaminoimidazolecarboxamide formyltransferase / IMP cyclohydrolase: purH (DPQ26_02000).
* IMP <=> Xanthosine 5'-phosphate. IMP + NAD+ + H2O <=> Xanthosine 5'-phosphate + NADH + H+ (R01130, EC 1.1.1.205). Catalysed by IMP dehydrogenase: DPQ26_00085.
* Xanthosine 5'-phosphate <=> Xanthine. Xanthosine 5'-phosphate + Diphosphate <=> Xanthine + 5-Phospho-alpha-D-ribose 1-diphosphate (R02142, EC 2.4.2.22, 2.4.2.8). Catalysed by hypoxanthine phosphoribosyltransferase: hpt (DPQ26_00440), hpt (DPQ26_27035); xanthine phosphoribosyltransferase: DPQ26_08245.
* Xanthosine 5'-phosphate <=> Xanthosine. Xanthosine 5'-phosphate + H2O <=> Xanthosine + Orthophosphate (R02719, EC 3.1.3.5). Catalysed by 5'-nucleotidase: DPQ26_23430; 5'-nucleotidase / UDP-sugar diphosphatase: DPQ26_16925.
* Xanthosine <=> Xanthine. Xanthosine + H2O <=> Xanthine + D-Ribose (R02143, EC 3.2.2.1). Catalysed by purine nucleosidase: DPQ26_15865, DPQ26_16715, DPQ26_20580, DPQ26_28530.
* Xanthosine <=> Xanthine. Xanthosine + Orthophosphate <=> Xanthine + alpha-D-Ribose 1-phosphate (R02297, EC 2.4.2.1). Catalysed by purine-nucleoside phosphorylase: DPQ26_23360; purine-nucleoside phosphorylase: deoD (DPQ26_07725).
* L-Asparagine <=> L-Aspartate. L-Asparagine + H2O <=> L-Aspartate + Ammonia (R00485, EC 3.5.1.1). Catalysed by L-asparaginase: DPQ26_07885.
* Sulfate <=> Adenylyl sulfate. ATP + Sulfate <=> Diphosphate + Adenylyl sulfate (R00529, EC 2.7.7.4). Catalysed by sulfate adenylyltransferase: sat (DPQ26_07530).
* L-Asparagine <=> L-Aspartate. ATP + L-Aspartate + L-Glutamine + H2O <=> AMP + Diphosphate + L-Asparagine + L-Glutamate (R00578, EC 6.3.5.4). Catalysed by asparagine synthase (glutamine-hydrolysing): DPQ26_05595, asnB (DPQ26_06200), asnB (DPQ26_08930), asnB (DPQ26_11185), asnB (DPQ26_13455).
* N-Acetylornithine <=> L-Ornithine. N-Acetylornithine + H2O <=> Acetate + L-Ornithine (R00669, EC 3.5.1.16). Catalysed by acetylornithine deacetylase: DPQ26_11405.
* (S)-Lactate <=> Pyruvate. (S)-Lactate + NAD+ <=> Pyruvate + NADH + H+ (R00703, EC 1.1.1.27). Catalysed by L-lactate dehydrogenase: DPQ26_09735, DPQ26_18640, DPQ26_27340, DPQ26_27965.
* Ethanol <=> Acetaldehyde. Ethanol + NAD+ <=> Acetaldehyde + NADH + H+ (R00754, EC 1.1.1.1). Catalysed by acetaldehyde dehydrogenase / alcohol dehydrogenase: DPQ26_18715, DPQ26_24785; alcohol dehydrogenase, propanol-preferring: adhP (DPQ26_11265).
* 5-Phosphoribosylamine <=> 5-Phospho-alpha-D-ribose 1-diphosphate. 5-Phosphoribosylamine + Diphosphate + L-Glutamate <=> L-Glutamine + 5-Phospho-alpha-D-ribose 1-diphosphate + H2O (R01072, EC 2.4.2.14). Catalysed by amidophosphoribosyltransferase: DPQ26_01985.
* L-Leucine <=> 4-Methyl-2-oxopentanoate. L-Leucine + H2O + NAD+ <=> 4-Methyl-2-oxopentanoate + Ammonia + NADH + H+ (R01088, EC 1.4.1.9). Catalysed by leucine dehydrogenase: DPQ26_23750.
* L-Leucine <=> 4-Methyl-2-oxopentanoate. L-Leucine + 2-Oxoglutarate <=> 4-Methyl-2-oxopentanoate + L-Glutamate (R01090, EC 2.6.1.42). Catalysed by branched-chain amino acid aminotransferase: ilvE, DPQ26_09345.
* Butanoyl-CoA <=> Crotonoyl-CoA. Butanoyl-CoA + FAD <=> FADH2 + Crotonoyl-CoA (R01175, EC 1.3.8.1). Catalysed by butyryl-CoA dehydrogenase: DPQ26_29685.
* beta-D-Glucose <=> beta-D-Glucose 6-phosphate. ATP + beta-D-Glucose <=> ADP + beta-D-Glucose 6-phosphate (R01600, EC 2.7.1.2). Catalysed by glucokinase: DPQ26_24255.
* Apo-[acyl-carrier protein] <=> Acyl-carrier protein. CoA + Apo-[acyl-carrier protein] <=> Adenosine 3',5'-bisphosphate + Acyl-carrier protein (R01625, EC 2.7.8.7). Catalysed by holo-[acyl-carrier protein] synthase: DPQ26_01675.
* alpha-D-Glucose <=> alpha-D-Glucose 6-phosphate. ATP + alpha-D-Glucose <=> ADP + alpha-D-Glucose 6-phosphate (R01786, EC 2.7.1.2). Catalysed by glucokinase: DPQ26_24255.
* N-Acetylornithine <=> N-Acetyl-L-glutamate 5-semialdehyde. N-Acetylornithine + 2-Oxoglutarate <=> N-Acetyl-L-glutamate 5-semialdehyde + L-Glutamate (R02283, EC 2.6.1.11). Catalysed by acetylornithine/N-succinyldiaminopimelate aminotransferase: DPQ26_16420, DPQ26_23570.
* N6-Acetyl-LL-2,6-diaminoheptanedioate <=> LL-2,6-Diaminoheptanedioate. N6-Acetyl-LL-2,6-diaminoheptanedioate + H2O <=> Acetate + LL-2,6-Diaminoheptanedioate (R02733, EC 3.5.1.47). Catalysed by N-acetyldiaminopimelate deacetylase: DPQ26_22805.
* (R,R)-Butane-2,3-diol <=> (R)-Acetoin. (R,R)-Butane-2,3-diol + NAD+ <=> (R)-Acetoin + NADH + H+ (R02946, EC 1.1.1.4). Catalysed by (R,R)-butanediol dehydrogenase / meso-butanediol dehydrogenase / diacetyl reductase: DPQ26_03650.
* (S)-3-Hydroxybutanoyl-CoA <=> Crotonoyl-CoA. (S)-3-Hydroxybutanoyl-CoA <=> Crotonoyl-CoA + H2O (R03026, EC 4.2.1.150). Catalysed by short-chain-enoyl-CoA hydratase: DPQ26_13980.
* (S)-2-Methylbutanoyl-CoA <=> 2-Methylbut-2-enoyl-CoA. (S)-2-Methylbutanoyl-CoA + Acceptor <=> 2-Methylbut-2-enoyl-CoA + Reduced acceptor (R03172, EC 1.3.8.1). Catalysed by butyryl-CoA dehydrogenase: DPQ26_29685.
* Links (S)-2-Methylbutanoyl-CoA and CoA. (S)-2-Methylbutanoyl-CoA + Enzyme N6-(dihydrolipoyl)lysine <=> CoA + [Dihydrolipoyllysine-residue (2-methylpropanoyl)transferase] S-(2-methylbutanoyl)dihydrolipoyllysine (R03174, EC 2.3.1.168). Catalysed by 2-oxoisovalerate dehydrogenase E2 component (dihydrolipoyl transacylase): DPQ26_23725.
* 5-Phosphoribosylamine <=> 5'-Phosphoribosylglycinamide. ATP + 5-Phosphoribosylamine + Glycine <=> ADP + Orthophosphate + 5'-Phosphoribosylglycinamide (R04144, EC 6.3.4.13). Catalysed by phosphoribosylamine---glycine ligase: DPQ26_02005.
* 5'-Phosphoribosylglycinamide <=> 5'-Phosphoribosyl-N-formylglycinamide. 10-Formyltetrahydrofolate + 5'-Phosphoribosylglycinamide <=> Tetrahydrofolate + 5'-Phosphoribosyl-N-formylglycinamide (R04325, EC 2.1.2.2). Catalysed by phosphoribosylglycinamide formyltransferase 1: DPQ26_01995.
* 5'-Phosphoribosyl-N-formylglycinamide <=> 2-(Formamido)-N1-(5'-phosphoribosyl)acetamidine. ATP + 5'-Phosphoribosyl-N-formylglycinamide + L-Glutamine + H2O <=> ADP + Orthophosphate + 2-(Formamido)-N1-(5'-phosphoribosyl)acetamidine + L-Glutamate (R04463, EC 6.3.5.3). Catalysed by phosphoribosylformylglycinamidine synthase subunit PurS: purS (DPQ26_01970); phosphoribosylformylglycinamidine synthase subunit PurQ / glutaminase: purQ; phosphoribosylformylglycinamidine synthase subunit PurL: purL (DPQ26_01980).
* 2-(Formamido)-N1-(5'-phosphoribosyl)acetamidine <=> Aminoimidazole ribotide. ATP + 2-(Formamido)-N1-(5'-phosphoribosyl)acetamidine <=> ADP + Orthophosphate + Aminoimidazole ribotide (R04208, EC 6.3.3.1). Catalysed by phosphoribosylformylglycinamidine cyclo-ligase: DPQ26_01990.
* Aminoimidazole ribotide <=> 5-Carboxyamino-1-(5-phospho-D-ribosyl)imidazole. ATP + Aminoimidazole ribotide + HCO3- <=> ADP + Orthophosphate + 5-Carboxyamino-1-(5-phospho-D-ribosyl)imidazole (R07404, EC 6.3.4.18). Catalysed by 5-(carboxyamino)imidazole ribonucleotide synthase: DPQ26_01955.
* 5-Carboxyamino-1-(5-phospho-D-ribosyl)imidazole <=> 1-(5-Phospho-D-ribosyl)-5-amino-4-imidazolecarboxylate (R07405, EC 5.4.99.18). Catalysed by 5-(carboxyamino)imidazole ribonucleotide mutase: purE (DPQ26_01950).
* 1-(5-Phospho-D-ribosyl)-5-amino-4-imidazolecarboxylate <=> 1-(5'-Phosphoribosyl)-5-amino-4-(N-succinocarboxamide)-imidazole. ATP + 1-(5-Phospho-D-ribosyl)-5-amino-4-imidazolecarboxylate + L-Aspartate <=> ADP + Orthophosphate + 1-(5'-Phosphoribosyl)-5-amino-4-(N-succinocarboxamide)-imidazole (R04591, EC 6.3.2.6). Catalysed by phosphoribosylaminoimidazole-succinocarboxamide synthase: DPQ26_01965.
* 1-(5'-Phosphoribosyl)-5-amino-4-(N-succinocarboxamide)-imidazole <=> 1-(5'-Phosphoribosyl)-5-amino-4-imidazolecarboxamide. 1-(5'-Phosphoribosyl)-5-amino-4-(N-succinocarboxamide)-imidazole <=> Fumarate + 1-(5'-Phosphoribosyl)-5-amino-4-imidazolecarboxamide (R04559, EC 4.3.2.2). Catalysed by adenylosuccinate lyase: DPQ26_01960.
* 1-(5'-Phosphoribosyl)-5-amino-4-imidazolecarboxamide <=> 1-(5'-Phosphoribosyl)-5-formamido-4-imidazolecarboxamide. 10-Formyltetrahydrofolate + 1-(5'-Phosphoribosyl)-5-amino-4-imidazolecarboxamide <=> Tetrahydrofolate + 1-(5'-Phosphoribosyl)-5-formamido-4-imidazolecarboxamide (R04560, EC 2.1.2.3). Catalysed by phosphoribosylaminoimidazolecarboxamide formyltransferase / IMP cyclohydrolase: purH.
* 2-Octaprenyl-6-methoxy-1,4-benzoquinone <=> 2-Octaprenyl-3-methyl-6-methoxy-1,4-benzoquinone. 2-Octaprenyl-6-methoxy-1,4-benzoquinone + S-Adenosyl-L-methionine <=> 2-Octaprenyl-3-methyl-6-methoxy-1,4-benzoquinone + S-Adenosyl-L-homocysteine (R04990). Catalysed by demethylmenaquinone methyltransferase / 2-methoxy-6-polyprenyl-1,4-benzoquinol methylase: DPQ26_07970.
* meso-2,3-Butanediol <=> (S)-Acetoin. meso-2,3-Butanediol + NAD+ <=> (S)-Acetoin + NADH + H+ (R10504, EC 1.1.1.-). Catalysed by (R,R)-butanediol dehydrogenase / meso-butanediol dehydrogenase / diacetyl reductase: DPQ26_03650.
* UDP-glucose <=> D-Glucose 1-phosphate. UTP + D-Glucose 1-phosphate <=> Diphosphate + UDP-glucose (R00289, EC 2.7.7.9). Catalysed by UTP--glucose-1-phosphate uridylyltransferase: galU (DPQ26_27565), galU (DPQ26_29335).
* Sucrose <=> D-Fructose. Sucrose + H2O <=> D-Fructose + D-Glucose (R00801, EC 3.2.1.20). Catalysed by alpha-glucosidase: DPQ26_02395.
* (S)-3-Methyl-2-oxopentanoic acid + Enzyme N6-(lipoyl)lysine <=> [Dihydrolipoyllysine-residue (2-methylpropanoyl)transferase] S-(2-methylbutanoyl)dihydrolipoyllysine + CO2 (R04225, EC 1.2.4.4). Catalysed by 2-oxoisovalerate dehydrogenase E1 component subunit alpha: DPQ26_23735; 2-oxoisovalerate dehydrogenase E1 component subunit beta: DPQ26_23730.
* Enzyme N6-(dihydrolipoyl)lysine + NAD+ <=> Enzyme N6-(lipoyl)lysine + NADH + H+ (R07618, EC 1.8.1.4). Catalysed by dihydrolipoyl dehydrogenase: lpdA.

Other genes on the map:
* DPQ26_30210: nitric oxide synthase [K00491; EC 1.14.14.47]
* plsX (DPQ26_22150): (GenBank) phosphate acyltransferase PlsX [K03621; EC 2.3.1.274]
* DPQ26_10020: petrobactin biosynthesis protein AsbD [K24111]

Modules complete in this genome:
* Lysine biosynthesis, DAP aminotransferase pathway, aspartate => lysine (M00527)
* Valine/isoleucine biosynthesis, pyruvate => valine / 2-oxobutanoate => isoleucine (M00019)
* Cysteine biosynthesis, serine => cysteine (M00021)
* Shikimate pathway, phosphoenolpyruvate + erythrose-4P => chorismate (M00022)
* Tryptophan biosynthesis, chorismate => tryptophan (M00023)
* Riboflavin biosynthesis, plants and bacteria, GTP => riboflavin/FMN/FAD (M00125)
* C10-C20 isoprenoid biosynthesis, bacteria (M00364)
* Histidine biosynthesis, PRPP => histidine (M00026)
* Glyoxylate cycle (M00012)
* Menaquinone biosynthesis, chorismate (+ polyprenyl-PP) => menaquinol (M00116)
* Pantothenate biosynthesis, valine/L-aspartate => pantothenate (M00119)
* Threonine biosynthesis, aspartate => homoserine => threonine (M00018)
* C5 isoprenoid biosynthesis, non-mevalonate pathway (M00096)
* Leucine biosynthesis, 2-oxoisovalerate => 2-oxoisocaproate (M00432)
* Siroheme biosynthesis, glutamyl-tRNA => siroheme (M00846)
* dTDP-L-Rha biosynthesis, Glc-1P => dTDP-L-Rha (M00793)
* Petrobactin biosynthesis, spermidine => petrobactin (M01060)
